1-Acyl-sn-glycero-3-phosphoethanolamine (N-C14:0) metabolism (SMP0700157)

Organism: Vibrio parahaemolyticus
Category: Metabolite Pathway / Metabolic
Propagated by homology from SMP0653278

Description:
The metabolism of 1-Acyl-sn-glycero-3-phosphoethanolamine compounds represents a tightly coordinated sequence of biosynthetic and degradative processes that connect lipid metabolism with central carbon pathways such as glycolysis. The pathway typically begins with the formation of glycerol 3-phosphate, generated through the NADPH-dependent reduction of dihydroxyacetone phosphate (DHAP) by glycerol-3-phosphate dehydrogenase, linking the lipid pathway to glycolytic intermediates. This glycerol 3-phosphate then serves as a foundational scaffold for phospholipid biosynthesis. In the first acylation step, glycerol-3-phosphate acyltransferase transfers an acyl group from a corresponding acyl-CoA (such as lauroyl-, myristoyl-, or palmitoyl-CoA) to the sn-1 position, producing a lysophosphatidic acid (LysoPA) species. A second acyl chain, typically unsaturated, is added at the sn-2 position by 1-acylglycerol-3-phosphate O-acyltransferase, forming a fully acylated phosphatidic acid (PA). This PA is then activated by CDP-diglyceride synthetase using cytidine triphosphate (CTP) to yield CDP-diacylglycerol (CDP-DG), a key intermediate in the biosynthesis of phospholipids. Through the action of phosphatidylserine synthase, L-serine is incorporated to form phosphatidylserine (PS), which is subsequently decarboxylated by phosphatidylserine decarboxylase to produce phosphatidylethanolamine (PE). This PE can then undergo N-acylation of its ethanolamine headgroup, catalyzed by phospholipase A1, which transfers an additional acyl group (often saturated) from an acyl-CoA to form 1-Acyl-sn-glycero-3-phosphoethanolamine (N-acyl-PE). At this point, the N-acyl-PE molecule may function as a membrane-associated signaling or structural lipid. However, it can also be routed back into central metabolism. Glycerophosphoryl diester phosphodiesterase hydrolyzes the compound to yield 1-acyl-sn-glycerol 3-phosphate, ethanolamine, and a proton. The liberated ethanolamine is further catabolized by ethanolamine ammonia-lyase, which converts it into acetaldehyde and ammonia. Acetaldehyde is then oxidized by acetaldehyde dehydrogenase in the presence of NAD⁺ and Coenzyme A to form acetyl-CoA, a core metabolic intermediate that feeds directly into the TCA cycle or glycolysis via the acetyl-CoA.